Pathway: Sulfur metabolism - Picosynechococcus sp. PCC 7003
KEGG pathway syl00920
Organism: Picosynechococcus sp. PCC 7003 (Prokaryotes > Bacteria > Cyanobacteriota > Picosynechococcus)
Genes are placed on KEGG's reference pathway by orthology. The organism may not use every step.
Class: Metabolism > Energy metabolism

Assimilatory sulfate reduction, sulfate => H2S (module M00176, complete in this genome):
(1) Sulfate <=> Adenylyl sulfate. ATP + Sulfate <=> Diphosphate + Adenylyl sulfate (R00529, EC 2.7.7.4). Catalysed by sulfate adenylyltransferase: AWQ21_06820.
(2) Adenylyl sulfate => 3'-Phosphoadenylyl sulfate. ATP + Adenylyl sulfate <=> ADP + 3'-Phosphoadenylyl sulfate (R00509, EC 2.7.1.25). Catalysed by adenylylsulfate kinase: AWQ21_10155.
(3) 3'-Phosphoadenylyl sulfate => Sulfite. Thioredoxin + 3'-Phosphoadenylyl sulfate <=> Thioredoxin disulfide + Sulfite + Adenosine 3',5'-bisphosphate (R02021, EC 1.8.4.8). Catalysed by phosphoadenosine phosphosulfate reductase: AWQ21_10170.
(4) Sulfite <=> Hydrogen sulfide. Hydrogen sulfide + 6 Oxidized ferredoxin + 3 H2O <=> Sulfite + 6 Reduced ferredoxin + 6 H+ (R00859, EC 1.8.7.1). Catalysed by sulfite reductase (ferredoxin): AWQ21_11410.

Cysteine biosynthesis, serine => cysteine (module M00021, complete in this genome):
(1) L-Serine => O-Acetyl-L-serine. L-Serine + Acetyl-CoA <=> O-Acetyl-L-serine + CoA (R00586, EC 2.3.1.30). Catalysed by serine O-acetyltransferase: AWQ21_08050.
(2) O-Acetyl-L-serine + Hydrogen sulfide => L-Cysteine. O-Acetyl-L-serine + Hydrogen sulfide <=> L-Cysteine + Acetate (R00897, EC 2.5.1.47). Catalysed by cysteine synthase: AWQ21_01245, AWQ21_04760.

Further reactions:
* Sulfate <=> Adenylyl sulfate. ADP + Sulfate <=> Orthophosphate + Adenylyl sulfate (R00530, EC 2.7.7.5). Catalysed by sulfate adenylyltransferase (ADP) / ATP adenylyltransferase: AWQ21_11700.
* 3'-Phosphoadenylyl sulfate => Adenylyl sulfate. 3'-Phosphoadenylyl sulfate + H2O <=> Adenylyl sulfate + Orthophosphate (R00508, EC 3.1.3.7). Catalysed by 3'(2'), 5'-bisphosphate nucleotidase: AWQ21_00160.
* Hydrogen sulfide => Polysulfide. n Hydrogen sulfide + n Quinone <=> Polysulfide + n Hydroquinone (R10152, EC 1.8.5.4). Catalysed by sulfide:quinone oxidoreductase: AWQ21_15450.
* Thiosulfate => Sulfite. Thiosulfate + Cyanide ion <=> Sulfite + Thiocyanate (R01931, EC 2.8.1.1). Catalysed by thiosulfate/3-mercaptopyruvate sulfurtransferase: AWQ21_05090.

Other genes on the map:
* AWQ21_03990: sulfate-binding protein [K23163]
* AWQ21_04000: sulfate ABC transporter permease subunit CysT [K02046]
* AWQ21_04005: sulfate ABC transporter permease subunit CysW [K02047]
* AWQ21_04010: sulfate ABC transporter ATP-binding protein [K02045; EC 7.3.2.3]

Modules complete in this genome:
* Cysteine biosynthesis, serine => cysteine (M00021)
* Assimilatory sulfate reduction, sulfate => H2S (M00176)
